AGORA 1.03 Collinsella stercoris DSM 13279: Purine catabolism
Organism: Collinsella stercoris DSM 13279
11 reactions and 7 genes.

- 5-amino-1-(5-phospho-D-ribosyl)imidazole-4-carboxylate + H+ → 5-amino-1-(5-phospho-D-ribosyl)imidazole + CO2 in the cytosol. 5aizc decarboxylase, encoded by 445975.6.peg.1606 or 445975.6.peg.1610.
- Adenosine + H2O → Adenine + D-ribose in the cytosol. adenosine hydrolase (EC 3.2.2.1, 3.2.2.7, 3.2.2.8), encoded by 445975.6.peg.72.
- 2-deoxyadenosine + phosphate ⇌ 2-Deoxy-D-ribose 1-phosphate + Adenine in the cytosol. Purine-Nucleoside Phosphorylase (Deoxyadenosine) (EC 2.4.2.1), encoded by 445975.6.peg.185 or 445975.6.peg.82.
- Deoxyguanosine + phosphate ⇌ 2-Deoxy-D-ribose 1-phosphate + Guanine in the cytosol. Purine-Nucleoside Phosphorylase (Deoxyguanosine) (EC 2.4.2.1, 2.4.2.4), encoded by 445975.6.peg.185 or 445975.6.peg.82.
- Deoxyinosine + phosphate ⇌ 2-Deoxy-D-ribose 1-phosphate + Hypoxanthine in the cytosol. Purine-Nucleoside Phosphorylase (Deoxyinosine) (EC 2.4.2.1, 2.4.2.4), encoded by 445975.6.peg.185 or 445975.6.peg.82.
- Inosine + phosphate ⇌ Hypoxanthine + alpha-D-Ribose 1-phosphate in the cytosol. Purine-Nucleoside Phosphorylase (Inosine) (EC 2.4.2.1, 2.4.2.15), encoded by 445975.6.peg.185 or 445975.6.peg.82.
- Guanosine + phosphate ⇌ Guanine + alpha-D-Ribose 1-phosphate in the cytosol. Purine-Nucleoside Phosphorylase (Guanosine) (EC 2.4.2.1, 2.4.2.15), encoded by 445975.6.peg.185 or 445975.6.peg.82.
- 5-Hydroxy-2-oxo-4-ureido-2,5-dihydro-1H-imidazole-5-carboxylate + H+ → (R)-Allantoin + CO2 in the cytosol. R06605 (unclear reaction, KEGG), no gene assigned.
- 5-Hydroxy-2-oxo-4-ureido-2,5-dihydro-1H-imidazole-5-carboxylate + H+ → Allantoin + CO2 in the cytosol. 2-oxo-4-hydroxy-4-carboxy-5-ureidoimidazoline decarboxylase, no gene assigned.
- 5-Hydroxyisourate + H2O ⇌ Allantoin + CO2 in the cytosol. RE3352C, no gene assigned.
- Diphosphate + Xanthosine 5-phosphate ⇌ 5-Phospho-alpha-D-ribose 1-diphosphate + Xanthine in the cytosol. Xanthine phosphoribosyltransferase, reversible, encoded by 445975.6.peg.1337 or 445975.6.peg.583.

Genes: 445975.6.peg.1606, 445975.6.peg.1610, 445975.6.peg.72, 445975.6.peg.185, 445975.6.peg.82, 445975.6.peg.1337, 445975.6.peg.583